Oleispira_sp_MAG_02_testmultiplegenomes (TheMEMOLab/SalmonMicrobialGenomeAtlas_SMGA): Glycine, serine, alanine, and threonine metabolism
Organism: an organism or community that the file does not name
15 reactions and 19 genes.

reaction | equation | compartment | EC | gene rule | PMID
ASPK: aspartate kinase | L-aspartate + ATP ⇌ 4-Phospho-L-aspartate + ADP | cytosol | 2.7.2.4 | Oleispira_sp._MAG_02__testmultiplegenomes.RAST.CDS.406 or Oleispira_sp._MAG_02__testmultiplegenomes.RAST.CDS.351 | -
CHOLD: choline dehydrogenase | Choline + Nicotinamide adenine dinucleotide → betaine aldehyde + proton + Nicotinamide adenine dinucleotide - reduced | cytosol | 1.1.1, 1.1.1.1 | Oleispira_sp._MAG_02__testmultiplegenomes.RAST.CDS.1673 | -
BETALDHx: betaine-aldehyde dehydrogenase | betaine aldehyde + Water + Nicotinamide adenine dinucleotide → glycine betaine + 2 proton + Nicotinamide adenine dinucleotide - reduced | cytosol | 1.2.1.8 | Oleispira_sp._MAG_02__testmultiplegenomes.RAST.CDS.1674 | -
BETALDHy: betaine-aldehyde dehydrogenase | betaine aldehyde + Water + Nicotinamide adenine dinucleotide phosphate → glycine betaine + 2 proton + Nicotinamide adenine dinucleotide phosphate - reduced | cytosol | 1.2.1.8 | Oleispira_sp._MAG_02__testmultiplegenomes.RAST.CDS.1674 | -
HSDx: homoserine dehydrogenase (NADH) | L-homoserine + Nicotinamide adenine dinucleotide ⇌ L-Aspartate 4-semialdehyde + proton + Nicotinamide adenine dinucleotide - reduced | cytosol | - | Oleispira_sp._MAG_02__testmultiplegenomes.RAST.CDS.766 | -
HSDy: homoserine dehydrogenase (NADPH) | L-homoserine + Nicotinamide adenine dinucleotide phosphate ⇌ L-Aspartate 4-semialdehyde + proton + Nicotinamide adenine dinucleotide phosphate - reduced | cytosol | 1.1.1.3 | Oleispira_sp._MAG_02__testmultiplegenomes.RAST.CDS.766 | -
HSK: homoserine kinase | ATP + L-homoserine → ADP + proton + O-phosphonato-L-homoserine(2-) | cytosol | 2.7.1.39 | Oleispira_sp._MAG_02__testmultiplegenomes.RAST.CDS.28 or Oleispira_sp._MAG_02__testmultiplegenomes.RAST.CDS.2425 | -
THRS: Threonine Synthase | Water + O-phosphonato-L-homoserine(2-) → hydrogenphosphate + L-threonine | cytosol | 4.2.3.1 | Oleispira_sp._MAG_02__testmultiplegenomes.RAST.CDS.767 | -
THRD_L: L-Threonine Deaminase | L-threonine → 2-Oxobutanoate + Ammonium | cytosol | 4.3.1.19 | Oleispira_sp._MAG_02__testmultiplegenomes.RAST.CDS.2354 | -
PGCDr: 3-Phospho-D-glycerateNAD+ 2-oxidoreductase | 3-Phospho-D-glycerate + Nicotinamide adenine dinucleotide ⇌ 3-phosphonatooxypyruvate(3-) + proton + Nicotinamide adenine dinucleotide - reduced | cytosol | - | Oleispira_sp._MAG_02__testmultiplegenomes.RAST.CDS.402 or Oleispira_sp._MAG_02__testmultiplegenomes.RAST.CDS.1751 or Oleispira_sp._MAG_02__testmultiplegenomes.RAST.CDS.1275 | -
PSERT: Phosphoserine Transaminase | 3-phosphonatooxypyruvate(3-) + L-glutamate → 2-Oxoglutarate + O-Phospho-L-serine | cytosol | 2.6.1.52 | Oleispira_sp._MAG_02__testmultiplegenomes.RAST.CDS.1553 | -
PSP_L: Phosphoserine Phosphatase (L-Serine) | Water + O-Phospho-L-serine → hydrogenphosphate + L-serine | cytosol | 3.1.3.3 | Oleispira_sp._MAG_02__testmultiplegenomes.RAST.CDS.1481 or Oleispira_sp._MAG_02__testmultiplegenomes.RAST.CDS.28 or Oleispira_sp._MAG_02__testmultiplegenomes.RAST.CDS.2293 | -
GHMT2r: Glycine Hydroxymethyltransferase, Reversible | L-serine + 5,6,7,8-Tetrahydrofolate ⇌ Glycine + Water + 5,10-Methylenetetrahydrofolate | cytosol | 2.1.2.1 | Oleispira_sp._MAG_02__testmultiplegenomes.RAST.CDS.1902 | -
GCCa: glycine-cleavage complex | Glycine + proton + Lipoylprotein → S-Aminomethyldihydrolipoylprotein + Carbon dioxide | cytosol | 1.4.4.2 | Oleispira_sp._MAG_02__testmultiplegenomes.RAST.CDS.1805 | -
GCCb: glycine cleavage complex | S-Aminomethyldihydrolipoylprotein + 5,6,7,8-Tetrahydrofolate → Dihydrolipolprotein + 5,10-Methylenetetrahydrofolate + Ammonium | cytosol | 2.1.2.10 | Oleispira_sp._MAG_02__testmultiplegenomes.RAST.CDS.1803 and Oleispira_sp._MAG_02__testmultiplegenomes.RAST.CDS.1804 | -